Path2Models BMID000000141821: Amino sugar and nucleotide sugar metabolism
Organism: Salmonella schwarzengrund (strain CVM19633)
51 reactions and 83 genes.
The model assigns no subsystems; reactions are grouped by the KEGG pathway of their KEGG reaction, so a group may be only a fragment of its pathway. Arrows are two-way because the pipeline did not curate directions.

1. GDP-L-fucose:NADP+ 4-oxidoreductase (3,5-epimerizing), EC 1.1.1.271
   H(+) + GDP-4-dehydro-6-deoxy-alpha-D-mannose(2-) + NADPH <-> GDP-beta-L-fucose(2-) + NADP(+)  (intracellular)
   Genes: SeSA_A2341

2. UDP-N-acetylmuramate:NADP+ oxidoreductase, EC 1.1.1.158
   H(+) + UDP-N-acetyl-3-O-(1-carboxylatovinyl)-alpha-D-glucosamine + NADPH <-> NADP(+) + UDP-N-acetyl-alpha-D-muramate  (intracellular)
   Genes: SeSA_A4348 or MetaCyc_GH9O_5114_MONOMER

3. CDP-abequose:NADP+ 4-oxidoreductase, EC 1.1.1.341, 4.2.1.-
   H(+) + CDP-4-dehydro-3,6-dideoxy-D-glucose(2-) + NADPH <-> CDP-alpha-D-abequose + NADP(+)  (intracellular)
   Genes: SeSA_A2322

4. CDP-4-dehydro-3,6-dideoxy-D-glucose:NADP+ 3-oxydoreductase, EC 1.17.1.1
   H(+) + CDP-4-dehydro-6-deoxy-D-glucose(2-) + NADPH <-> CDP-4-dehydro-3,6-dideoxy-D-glucose(2-) + H2O + NADP(+)  (intracellular)
   Genes: SeSA_A2323 or SeSA_A2326

5. CDP-4-dehydro-3,6-dideoxy-D-glucose:NAD+ 3-oxydoreductase, EC 1.17.1.1
   H(+) + NADH(2-) + CDP-4-dehydro-6-deoxy-D-glucose(2-) <-> CDP-4-dehydro-3,6-dideoxy-D-glucose(2-) + H2O + NAD(+)  (intracellular)
   Genes: SeSA_A2323 or SeSA_A2326

6. UDP-glucose:NAD+ 6-oxidoreductase, EC 1.1.1.22
   H2O + UDP-D-glucose(2-) + 2 NAD(+) <-> 3 H(+) + 2 NADH(2-) + UDP-alpha-D-glucuronate(3-)  (intracellular)
   Genes: SeSA_A2308

7. UDP-N-acetyl-D-mannosamine:NAD+ 1-oxidoreductase, EC 1.1.1.336
   H2O + 2 NAD(+) + UDP-N-acetyl-alpha-D-mannosamine <-> 3 H(+) + 2 NADH(2-) + UDP-N-acetyl-alpha-D-mannosaminouronate  (intracellular)
   Genes: SeSA_A4132

8. UDP-N-acetylmuramate:NADP+ oxidoreductase, EC 1.1.1.158
   H(+) + NADH(2-) + UDP-N-acetyl-3-O-(1-carboxylatovinyl)-alpha-D-glucosamine <-> UDP-N-acetyl-alpha-D-muramate + NAD(+)  (intracellular)
   Genes: SeSA_A4348

9. R07658, EC 1.1.1.305
   NAD(+) + UDP-alpha-D-glucuronate(3-) <-> NADH(2-) + CO(2) + UDP-beta-L-threo-pentopyranos-4-ulose(2-)  (intracellular)
   Genes: SeSA_A2527 or MetaCyc_GH9O_680_MONOMER

10. R07659, EC 2.6.1.87
   UDP-4-amino-4-deoxy-beta-L-arabinose + 2-oxoglutarate <-> UDP-beta-L-threo-pentopyranos-4-ulose(2-) + L-glutamate  (intracellular)
   Genes: SeSA_A2525 or MetaCyc_GH9O_682_MONOMER

11. L-glutamine:D-fructose-6-phosphate isomerase (deaminating), EC 2.6.1.16
   L-glutamine zwitterion + beta-D-fructofuranose 6-phosphate(2-) <-> 2-ammonio-2-deoxy-D-glucopyranose 6-phosphate(1-) + L-glutamate  (intracellular)
   Genes: SeSA_A4070 or SeSA_A0839 or SeSA_A1298 or MetaCyc_GH9O_4792_MONOMER

12. D-glucosamine-6-phosphate aminohydrolase (ketol isomerizing), EC 3.5.99.6
   H2O + 2-ammonio-2-deoxy-D-glucopyranose 6-phosphate(1-) <-> NH4(+) + beta-D-fructofuranose 6-phosphate(2-)  (intracellular)
   Genes: SeSA_A0839 or SeSA_A1298 or SeSA_A4070 or MetaCyc_GH9O_2855_MONOMER

13. alpha-D-Glucose 6-phosphate ketol-isomerase, EC 5.3.1.9
   beta-D-fructofuranose 6-phosphate(2-) <-> alpha-D-glucose 6-phosphate(2-)  (intracellular)
   Genes: SeSA_A4412 or MetaCyc_GH9O_5189_MONOMER

14. Protein-N(pai)-phosphohistidine:sugar N(pai)-phosphotransferase, EC 2.7.1.69
   2 H(+) + alpha-D-glucose 6-phosphate(2-) + Protein histidine <-> D-glucopyranose + Protein N(pi)-phospho-L-histidine  (intracellular)
   Genes: SeSA_A1279 or SeSA_A1563 or SeSA_A2669

15. Protein-N(pai)-phosphohistidine:sugar N(pai)-phosphotransferase, EC 2.7.1.69
   2 H(+) + D-mannopyranose 6-phosphate(2-) + Protein histidine <-> D-mannopyranose + Protein N(pi)-phospho-L-histidine  (intracellular)
   Genes: SeSA_A1973 or SeSA_A1974 or SeSA_A1975 or SeSA_A3976 or SeSA_A3977 or SeSA_A3978 or SeSA_A3979 or SeSA_A4789 or SeSA_A4790 or SeSA_A4791 or SeSA_A4792

16. Protein-N(pai)-phosphohistidine:sugar N(pai)-phosphotransferase, EC 2.7.1.69
   2 H(+) + N-acetyl-beta-muramate 6-phosphate + Protein histidine <-> N-acetylmuramate + Protein N(pi)-phospho-L-histidine  (intracellular)
   Genes: SeSA_A2669

17. Protein-N(pai)-phosphohistidine:sugar N(pai)-phosphotransferase, EC 2.7.1.69
   2 H(+) + N-acetyl-D-glucosamine 6-phosphate + Protein histidine <-> N-acetyl-D-glucosamine + Protein N(pi)-phospho-L-histidine  (intracellular)
   Genes: SeSA_A0840

18. D-Mannitol:NAD+ 2-oxidoreductase, EC 2.7.1.59
   H(+) + N-acetyl-D-glucosamine 6-phosphate + ADP <-> N-acetyl-D-glucosamine + ATP  (intracellular)
   Genes: SeSA_A1297

19. chitobiose N-acetylglucosaminohydrolase, EC 3.2.1.52
   N,N'-diacetylchitobiose + H2O <-> 2 N-acetyl-D-glucosamine  (intracellular)
   Genes: SeSA_A1285 or MetaCyc_GH9O_2310_MONOMER

20. ATP:D-mannose 6-phosphotransferase, EC 2.7.1.1, 2.7.1.7
   H(+) + D-mannopyranose 6-phosphate(2-) + ADP <-> D-mannopyranose + ATP  (intracellular)
   Genes: SeSA_A1973 or SeSA_A1974 or SeSA_A1975 or SeSA_A3976 or SeSA_A3977 or SeSA_A3978 or SeSA_A3979 or SeSA_A4789 or SeSA_A4790 or SeSA_A4791 or SeSA_A4792

21. alpha-D-Glucose 1-phosphate 1,6-phosphomutase, EC 5.4.2.10, 5.4.2.2, 5.4.2.5, 5.4.2.6, 5.4.2.8
   alpha-D-glucose 6-phosphate(2-) <-> alpha-D-glucose 1-phosphate(2-)  (intracellular)
   Genes: SeSA_A0855 or MetaCyc_GH9O_2836_MONOMER

22. UTP:alpha-D-glucose-1-phosphate uridylyltransferase, EC 2.7.7.9
   H(+) + diphosphate(3-) + UDP-D-glucose(2-) <-> H(+) + UTP (3-) + alpha-D-glucose 1-phosphate(2-)  (intracellular)
   Genes: SeSA_A1885 or SeSA_A2331 or MetaCyc_GH9O_930_MONOMER or MetaCyc_GH9O_1487_MONOMER

23. UDP-glucose:alpha-D-galactose-1-phosphate uridylyltransferase, EC 2.7.7.12
   alpha-D-galactose 1-phosphate(2-) + UDP-D-glucose(2-) <-> alpha-D-glucose 1-phosphate(2-) + UDP-alpha-D-galactose  (intracellular)
   Genes: SeSA_A0925 or MetaCyc_GH9O_2743_MONOMER

24. CTP:alpha-D-glucose-1-phosphate cytidylyltransferase, EC 2.7.7.33
   H(+) + diphosphate(3-) + CDP-D-glucose(2-) <-> H(+) + CTP(3-) + alpha-D-glucose 1-phosphate(2-)  (intracellular)
   Genes: SeSA_A2325

25. ATP:alpha-D-glucose-1-phosphate adenylyltransferase, EC 2.7.7.27
   H(+) + ATP + alpha-D-glucose 1-phosphate(2-) <-> diphosphate(3-) + ADP-D-glucose  (intracellular)
   Genes: SeSA_A3726 or MetaCyc_GH9O_4380_MONOMER

26. GTP:alpha-D-mannose-1-phosphate guanylyltransferase, EC 2.7.7.13
   H(+) + GTP + alpha-D-mannose 1-phosphate(2-) <-> diphosphate(3-) + GDP-alpha-D-mannose  (intracellular)
   Genes: SeSA_A2312 or SeSA_A2338 or MetaCyc_GH9O_923_MONOMER

27. GDP-mannose 4,6-hydro-lyase (GDP-4-dehydro-6-deoxy-D-mannose-forming), EC 4.2.1.47
   H2O + GDP-4-dehydro-6-deoxy-alpha-D-mannose(2-) <-> GDP-alpha-D-mannose  (intracellular)
   Genes: SeSA_A2342

28. GDP:D-mannose-1-phosphate guanylyltransferase, EC 2.7.7.22
   H(+) + GDP-alpha-D-mannose + phosphate <-> H(+) + GDP(2-) + alpha-D-mannose 1-phosphate(2-)  (intracellular)
   Genes: SeSA_A2312 or SeSA_A2338

29. D-mannose 6-phosphate 1,6-phosphomutase, EC 5.4.2.8
   alpha-D-mannose 1-phosphate(2-) <-> D-mannopyranose 6-phosphate(2-)  (intracellular)
   Genes: SeSA_A2311 or SeSA_A2337 or MetaCyc_GH9O_924_MONOMER

30. D-mannose-6-phosphate aldose-ketose-isomerase, EC 5.3.1.8
   beta-D-fructofuranose 6-phosphate(2-) <-> D-mannopyranose 6-phosphate(2-)  (intracellular)
   Genes: SeSA_A1566 or MetaCyc_GH9O_1849_MONOMER

31. UTP:N-acetyl-alpha-D-glucosamine-1-phosphate uridylyltransferase, EC 2.7.7.23
   H(+) + diphosphate(3-) + UDP-N-acetyl-alpha-D-glucosamine(2-) <-> H(+) + UTP (3-) + N-acetyl-alpha-D-glucosamine 1-phosphate(2-)  (intracellular)
   Genes: SeSA_A4071 or MetaCyc_GH9O_4793_MONOMER

32. Acetyl-CoA:D-glucosamine-1-phosphate N-acetyltransferase, EC 2.3.1.157
   H(+) + CoA + N-acetyl-alpha-D-glucosamine 1-phosphate(2-) <-> acetyl-CoA(4-) + alpha-D-glucosamine 1-phosphate(1-)  (intracellular)
   Genes: SeSA_A4071 or MetaCyc_GH9O_4793_MONOMER

33. acetyl-CoA:D-glucosamine-6-phosphate N-acetyltransferase, EC 2.3.1.4
   H(+) + CoA + N-acetyl-D-glucosamine 6-phosphate <-> acetyl-CoA(4-) + 2-ammonio-2-deoxy-D-glucopyranose 6-phosphate(1-)  (intracellular)
   Genes: SeSA_A0838

34. N-Acetyl-D-glucosamine-6-phosphate amidohydrolase, EC 3.5.1.25
   H2O + N-acetyl-D-glucosamine 6-phosphate <-> acetate + 2-ammonio-2-deoxy-D-glucopyranose 6-phosphate(1-)  (intracellular)
   Genes: SeSA_A0838 or MetaCyc_GH9O_2856_MONOMER

35. D-Glucosamine 1-phosphate 1,6-phosphomutase, EC 5.4.2.10, 5.4.2.2
   alpha-D-glucosamine 1-phosphate(1-) <-> 2-ammonio-2-deoxy-D-glucopyranose 6-phosphate(1-)  (intracellular)
   Genes: SeSA_A3483 or MetaCyc_GH9O_4098_MONOMER

36. UTP:alpha-D-galactose-1-phosphate uridylyltransferase, EC 2.7.7.10
   H(+) + diphosphate(3-) + UDP-alpha-D-galactose <-> H(+) + UTP (3-) + alpha-D-galactose 1-phosphate(2-)  (intracellular)
   Genes: SeSA_A0925 or MetaCyc_GH9O_2743_MONOMER

37. ATP:D-galactose 1-phosphotransferase, EC 2.7.1.6
   H(+) + alpha-D-galactose 1-phosphate(2-) + ADP <-> ATP + D-galactopyranose  (intracellular)
   Genes: SeSA_A0924

38. UDP-glucose 4-epimerase, EC 5.1.3.2
   UDP-D-glucose(2-) <-> UDP-alpha-D-galactose  (intracellular)
   Genes: SeSA_A0926 or MetaCyc_GH9O_2742_MONOMER

39. ATP:alpha-D-glucose 6-phosphotransferase, EC 2.7.1.1, 2.7.1.2
   H(+) + alpha-D-glucose 6-phosphate(2-) + ADP <-> ATP + alpha-D-glucose  (intracellular)
   Genes: SeSA_A2636

40. Polyphosphate:D-glucose 6-phosphotransferase, EC 2.7.1.63
   an oligophosphate + alpha-D-glucose <-> an oligophosphate + alpha-D-glucose 6-phosphate(2-)  (intracellular)
   Genes: SeSA_A2636

41. ATP:D-fructose 6-phosphotransferase, EC 2.7.1.1, 2.7.1.4
   H(+) + ADP + beta-D-fructofuranose 6-phosphate(2-) <-> beta-D-fructofuranose + ATP  (intracellular)
   Genes: SeSA_A0449 or SeSA_A4283

42. UDP-N-acetyl-D-glucosamine 2-epimerase, EC 3.2.1.-, 3.2.1.183, 5.1.3.14
   H2O + UDP-N-acetyl-alpha-D-glucosamine(2-) <-> H(+) + UDP + N-acetyl-alpha-D-mannosamine  (intracellular)
   Genes: SeSA_A4131

43. ATP:N-acyl-D-mannosamine 6-phosphotransferase, EC 2.7.1.59, 2.7.1.60
   H(+) + N-acetyl-D-mannosamine-6-phosphate + ADP <-> ATP + N-acetyl-alpha-D-mannosamine  (intracellular)
   Genes: SeSA_A3529

44. D-Mannitol:NAD+ 2-oxidoreductase, EC 4.1.3.3
   pyruvate + N-acetyl-alpha-D-mannosamine <-> N-acetylneuraminate  (intracellular)
   Genes: SeSA_A3532

45. R07660, EC 2.1.2.13
   H(+) + UDP-4-deoxy-4-formamido-beta-L-arabinose + (6S)-5,6,7,8-tetrahydrofolate <-> UDP-4-amino-4-deoxy-beta-L-arabinose + 10-formyltetrahydrofolate(2-)  (intracellular)
   Genes: SeSA_A2527 or MetaCyc_GH9O_680_MONOMER

46. UDP-4-deoxy-4-formamido-L-arabinose:undecaprenyl-phosphate 4-deoxy-4-formamido-L-arabinosyltransferase, EC 2.4.2.-, 2.7.8.30, 2.7.8.-
   UDP-4-deoxy-4-formamido-beta-L-arabinose + ditrans,octacis-undecaprenyl phosphate <-> 4-deoxy-4-formamido-alpha-L-arabinopyranosyl di-trans,octa-cis-undecaprenyl phosphate + UDP  (intracellular)
   Genes: SeSA_A2526

47. UDP-N-acetyl-D-glucosamine 2-epimerase, EC 5.1.3.14
   UDP-N-acetyl-alpha-D-glucosamine(2-) <-> UDP-N-acetyl-alpha-D-mannosamine  (intracellular)
   Genes: SeSA_A4131 or MetaCyc_GH9O_4855_MONOMER

48. Phosphoenolpyruvate:UDP-N-acetyl-D-glucosamine 1-carboxyvinyl-transferase, EC 2.5.1.7
   UDP-N-acetyl-alpha-D-glucosamine(2-) + phosphoenolpyruvate <-> UDP-N-acetyl-3-O-(1-carboxylatovinyl)-alpha-D-glucosamine + phosphate  (intracellular)
   Genes: SeSA_A3499 or MetaCyc_GH9O_4114_MONOMER

49. N-Acetyl-D-glucosamine 6-phosphate 2-epimerase, EC 5.1.3.9
   N-acetyl-D-glucosamine 6-phosphate <-> N-acetyl-D-mannosamine-6-phosphate  (intracellular)
   Genes: SeSA_A1194 or SeSA_A3530 or MetaCyc_GH9O_2408_MONOMER or MetaCyc_GH9O_4151_MONOMER

50. N-acetylmuramate 6-phosphate hydro-lyase (N-acetyl-D-glucosamine 6-phosphate forming), EC 4.2.1.126
   (R)-lactate + N-acetyl-D-glucosamine 6-phosphate <-> N-acetyl-beta-muramate 6-phosphate + H2O  (intracellular)
   Genes: SeSA_A2814 or MetaCyc_GH9O_353_MONOMER

51. CDPglucose 4,6-hydro-lyase, EC 4.2.1.45
   CDP-4-dehydro-6-deoxy-D-glucose(2-) + H2O <-> CDP-D-glucose(2-)  (intracellular)
   Genes: SeSA_A2324

Genes: SeSA_A1279, SeSA_A1563, SeSA_A2669, SeSA_A4412, MetaCyc_GH9O_5189_MONOMER, SeSA_A0855, MetaCyc_GH9O_2836_MONOMER, SeSA_A2636, SeSA_A1885, SeSA_A2331, MetaCyc_GH9O_930_MONOMER, MetaCyc_GH9O_1487_MONOMER, SeSA_A2308, SeSA_A1973, SeSA_A1974, SeSA_A1975, SeSA_A3976, SeSA_A3977, SeSA_A3978, SeSA_A3979, SeSA_A4789, SeSA_A4790, SeSA_A4791, SeSA_A4792, SeSA_A0449, SeSA_A4283, SeSA_A1566, MetaCyc_GH9O_1849_MONOMER, SeSA_A2311, SeSA_A2337, MetaCyc_GH9O_924_MONOMER, SeSA_A2341, SeSA_A2342, SeSA_A2312, SeSA_A2338, MetaCyc_GH9O_923_MONOMER, SeSA_A0926, MetaCyc_GH9O_2742_MONOMER, SeSA_A0925, MetaCyc_GH9O_2743_MONOMER, SeSA_A0924, SeSA_A4070, SeSA_A0839, SeSA_A1298, MetaCyc_GH9O_4792_MONOMER, SeSA_A2325, SeSA_A3726, MetaCyc_GH9O_4380_MONOMER, SeSA_A1297, SeSA_A4071, MetaCyc_GH9O_4793_MONOMER, SeSA_A4131, SeSA_A3529, MetaCyc_GH9O_2855_MONOMER, SeSA_A0838, MetaCyc_GH9O_2856_MONOMER, SeSA_A3483, MetaCyc_GH9O_4098_MONOMER, SeSA_A2525, MetaCyc_GH9O_682_MONOMER, SeSA_A2527, MetaCyc_GH9O_680_MONOMER, SeSA_A2526, MetaCyc_GH9O_4855_MONOMER, SeSA_A4132, SeSA_A3499, MetaCyc_GH9O_4114_MONOMER, SeSA_A4348, MetaCyc_GH9O_5114_MONOMER, SeSA_A1194, SeSA_A3530, MetaCyc_GH9O_2408_MONOMER, MetaCyc_GH9O_4151_MONOMER, SeSA_A2814, MetaCyc_GH9O_353_MONOMER, SeSA_A1285, MetaCyc_GH9O_2310_MONOMER, SeSA_A3532, SeSA_A2322, SeSA_A0840, SeSA_A2324, SeSA_A2323, SeSA_A2326